A KEGG organism pathway
Organism: Erythrobacter neustonensis (Prokaryotes > Bacteria > Alphaproteobacteria > Erythrobacter)
The steps and any description are KEGG's general ones. This genome's genes are matched to them by orthology.

Reaction sequence 1:
(1) D-Fructose 6-phosphate => D-Glucosamine 6-phosphate. L-Glutamine + D-Fructose 6-phosphate <=> L-Glutamate + D-Glucosamine 6-phosphate (R00768, EC 2.6.1.16). Catalysed by glutamine---fructose-6-phosphate transaminase (isomerizing): A9D12_09530.
(2) D-Glucosamine 6-phosphate => alpha-D-Glucosamine 1-phosphate. alpha-D-Glucosamine 1-phosphate <=> D-Glucosamine 6-phosphate (R02060, EC 5.4.2.10). Catalysed by phosphoglucosamine mutase: A9D12_07020.
(3) alpha-D-Glucosamine 1-phosphate => N-Acetyl-alpha-D-glucosamine 1-phosphate. Acetyl-CoA + alpha-D-Glucosamine 1-phosphate <=> CoA + N-Acetyl-alpha-D-glucosamine 1-phosphate (R05332, EC 2.3.1.157). Catalysed by bifunctional UDP-N-acetylglucosamine pyrophosphorylase / glucosamine-1-phosphate N-acetyltransferase: A9D12_00525.
(4) N-Acetyl-alpha-D-glucosamine 1-phosphate => UDP-N-acetyl-alpha-D-glucosamine. UTP + N-Acetyl-alpha-D-glucosamine 1-phosphate <=> Diphosphate + UDP-N-acetyl-alpha-D-glucosamine (R00416, EC 2.7.7.23). Catalysed by bifunctional UDP-N-acetylglucosamine pyrophosphorylase / glucosamine-1-phosphate N-acetyltransferase: A9D12_00525.
(5) UDP-N-acetyl-alpha-D-glucosamine => UDP-N-acetyl-3-(1-carboxyvinyl)-D-glucosamine. Phosphoenolpyruvate + UDP-N-acetyl-alpha-D-glucosamine <=> UDP-N-acetyl-3-(1-carboxyvinyl)-D-glucosamine + Orthophosphate (R00660, EC 2.5.1.7). Catalysed by UDP-N-acetylglucosamine 1-carboxyvinyltransferase: A9D12_04700.
(6) UDP-N-acetyl-3-(1-carboxyvinyl)-D-glucosamine => UDP-N-acetylmuramate. UDP-N-acetylmuramate + NAD+ <=> UDP-N-acetyl-3-(1-carboxyvinyl)-D-glucosamine + NADH + H+ (R03191, EC 1.3.1.98). Catalysed by UDP-N-acetylmuramate dehydrogenase: A9D12_08915. Alternatively: UDP-N-acetylmuramate + NADP+ <=> UDP-N-acetyl-3-(1-carboxyvinyl)-D-glucosamine + NADPH + H+ (R03192, EC 1.3.1.98). Catalysed by UDP-N-acetylmuramate dehydrogenase: A9D12_08915.

Reaction sequence 2:
(1) D-Glucose 1-phosphate => dTDP-glucose. dTTP + D-Glucose 1-phosphate <=> Diphosphate + dTDP-glucose (R02328, EC 2.7.7.24). Catalysed by glucose-1-phosphate thymidylyltransferase: A9D12_02865.
(2) dTDP-glucose => dTDP-4-oxo-6-deoxy-D-glucose. dTDP-glucose <=> dTDP-4-oxo-6-deoxy-D-glucose + H2O (R06513, EC 4.2.1.46). Catalysed by dTDP-glucose 4,6-dehydratase: A9D12_02850.
(3) dTDP-4-oxo-6-deoxy-D-glucose <=> dTDP-4-dehydro-beta-L-rhamnose (R06514, EC 5.1.3.13). Catalysed by dTDP-4-dehydrorhamnose 3,5-epimerase: A9D12_02860.
(4) dTDP-4-dehydro-beta-L-rhamnose => dTDP-L-rhamnose. dTDP-L-rhamnose + NADP+ <=> dTDP-4-dehydro-beta-L-rhamnose + NADPH + H+ (R02777, EC 1.1.1.133). Catalysed by dTDP-4-dehydrorhamnose reductase: A9D12_02855.

Reaction sequence 3:
(1) alpha-D-Glucose => alpha-D-Glucose 6-phosphate. ATP + alpha-D-Glucose <=> ADP + alpha-D-Glucose 6-phosphate (R01786, EC 2.7.1.2). Catalysed by glucokinase: A9D12_08415.
(2) alpha-D-Glucose 6-phosphate => D-Glucose 1-phosphate. D-Glucose 1-phosphate <=> alpha-D-Glucose 6-phosphate (R00959, EC 5.4.2.2). Catalysed by phosphoglucomutase: A9D12_07160.
(3) D-Glucose 1-phosphate => UDP-glucose. UTP + D-Glucose 1-phosphate <=> Diphosphate + UDP-glucose (R00289, EC 2.7.7.9). Catalysed by UTP--glucose-1-phosphate uridylyltransferase: A9D12_04705.

Reaction sequence 4:
(1) D-Fructose 6-phosphate <=> D-Mannose 6-phosphate. D-Mannose 6-phosphate <=> D-Fructose 6-phosphate (R00772, EC 5.3.1.8). Catalysed by mannose-6-phosphate isomerase: A9D12_02750.
(2) D-Mannose 6-phosphate <=> D-Mannose 1-phosphate (R01818, EC 5.4.2.8). Catalysed by phosphomannomutase: A9D12_03255.
(3) D-Mannose 1-phosphate => GDP-mannose. GTP + D-Mannose 1-phosphate <=> Diphosphate + GDP-mannose (R00885, EC 2.7.7.13). Catalysed by mannose-1-phosphate guanylyltransferase: A9D12_02745.

Reaction sequence 5:
(1) alpha-D-Galactose => alpha-D-Galactose 1-phosphate. ATP + alpha-D-Galactose <=> ADP + alpha-D-Galactose 1-phosphate (R01092, EC 2.7.1.6). Catalysed by galactokinase: A9D12_07285.
(2) alpha-D-Galactose 1-phosphate => UDP-alpha-D-galactose. UDP-glucose + alpha-D-Galactose 1-phosphate <=> D-Glucose 1-phosphate + UDP-alpha-D-galactose (R00955, EC 2.7.7.12). Catalysed by UDPglucose--hexose-1-phosphate uridylyltransferase: A9D12_07280.

Reaction sequence 6:
(1) UDP-glucose => UDP-glucuronate. UDP-glucose + H2O + 2 NAD+ <=> UDP-glucuronate + 2 NADH + 2 H+ (R00286, EC 1.1.1.22). Catalysed by UDPglucose 6-dehydrogenase: A9D12_01790.
(2) UDP-glucuronate <=> UDP-D-galacturonate (R01385, EC 5.1.3.6). Catalysed by UDP-glucuronate 4-epimerase: A9D12_04255, A9D12_11210.

Reaction sequence 7:
(1) UDP-N-acetyl-alpha-D-glucosamine <=> UDP-N-acetyl-D-mannosamine (R00420, EC 5.1.3.14). Catalysed by UDP-N-acetylglucosamine 2-epimerase (non-hydrolysing): A9D12_02785.
(2) UDP-N-acetyl-D-mannosamine => UDP-N-acetyl-D-mannosaminouronate. UDP-N-acetyl-D-mannosamine + 2 NAD+ + H2O <=> UDP-N-acetyl-D-mannosaminouronate + 2 NADH + 2 H+ (R03317, EC 1.1.1.336). Catalysed by UDP-N-acetyl-D-mannosaminuronic acid dehydrogenase: A9D12_02780.

Reaction sequence 8 (genes listed for only part of it):
(1) D-Glucose 1-phosphate => CDP-glucose. CTP + D-Glucose 1-phosphate <=> Diphosphate + CDP-glucose (R00956, EC 2.7.7.33). Catalysed by glucose-1-phosphate cytidylyltransferase: A9D12_11330.
(2) CDP-glucose => CDP-4-dehydro-6-deoxy-D-glucose. CDP-glucose <=> CDP-4-dehydro-6-deoxy-D-glucose + H2O (R02426, EC 4.2.1.45). Catalysed by CDP-glucose 4,6-dehydratase: A9D12_11335.
(3) CDP-4-dehydro-6-deoxy-D-glucose => CDP-4-dehydro-3,6-dideoxy-D-glucose. CDP-4-dehydro-3,6-dideoxy-D-glucose + NAD+ + H2O <=> CDP-4-dehydro-6-deoxy-D-glucose + NADH + H+ (R03391, EC 1.17.1.1). Catalysed by CDP-4-dehydro-6-deoxyglucose reductase, E1: A9D12_11340. Alternatively: CDP-4-dehydro-3,6-dideoxy-D-glucose + NADP+ + H2O <=> CDP-4-dehydro-6-deoxy-D-glucose + NADPH + H+ (R03392, EC 1.17.1.1). Catalysed by CDP-4-dehydro-6-deoxyglucose reductase, E1: A9D12_11340.
(4) CDP-4-dehydro-3,6-dideoxy-D-glucose => CDP-abequose. Reaction R08711. No gene is listed for this step.

Reaction sequence 9 (genes listed for only part of it):
(1) 1,6-Anhydro-N-acetyl-beta-muramate => N-Acetylmuramic acid 6-phosphate. Reaction R12755. No gene is listed for this step.
(2) N-Acetylmuramic acid 6-phosphate => N-Acetylmuramate. Reaction R11785. No gene is listed for this step.
(3) N-Acetylmuramate => N-Acetylmuramic acid alpha-1-phosphate. N-Acetylmuramate + ATP <=> N-Acetylmuramic acid alpha-1-phosphate + ADP (R11024, EC 2.7.1.221). Catalysed by N-acetylmuramate 1-kinase: A9D12_11060.
(4) N-Acetylmuramic acid alpha-1-phosphate => UDP-N-acetylmuramate. N-Acetylmuramic acid alpha-1-phosphate + UTP <=> UDP-N-acetylmuramate + Diphosphate (R11025, EC 2.7.7.99). Catalysed by N-acetyl-alpha-D-muramate 1-phosphate uridylyltransferase: A9D12_11065.

Further reactions:
- UDP-glucose <=> UDP-alpha-D-galactose (R00291, EC 5.1.3.2). Catalysed by UDP-glucose 4-epimerase: A9D12_02615.
- D-Glucose 1-phosphate => ADP-glucose. ATP + D-Glucose 1-phosphate <=> Diphosphate + ADP-glucose (R00948, EC 2.7.7.27). Catalysed by glucose-1-phosphate adenylyltransferase: A9D12_07150.
- alpha-D-Glucose 6-phosphate <=> D-Fructose 6-phosphate (R13199, EC 5.3.1.9). Catalysed by glucose-6-phosphate isomerase: A9D12_10880.
- N-Acetyl-D-glucosamine => N-Acetyl-alpha-D-glucosamine 1-phosphate. N-Acetyl-D-glucosamine + ATP <=> N-Acetyl-alpha-D-glucosamine 1-phosphate + ADP (R08968, EC 2.7.1.162, 2.7.1.-). Catalysed by N-acetylmuramate 1-kinase: A9D12_11060.
- D-Fructose => D-Fructose 6-phosphate. ATP + D-Fructose <=> ADP + D-Fructose 6-phosphate (R00760, EC 2.7.1.4). Catalysed by fructokinase: A9D12_08375.

Name of this pathway: Biosynthesis of nucleotide sugars - Erythrobacter neustonensis
KEGG pathway pns01250
Class: Pathway map

Modules complete in this genome:
- UDP-Glc biosynthesis, Glc => UDP-Glc (M00549)
- UDP-Gal biosynthesis, Gal => UDP-Gal (M00554)
- dTDP-L-Rha biosynthesis, Glc-1P => dTDP-L-Rha (M00793)
- UDP-GlcNAc biosynthesis, prokaryotes, Fru-6P => UDP-GlcNAc (M00909)
- UDP-MurNAc biosynthesis, Fru-6P => UDP-MurNAc (M00995)
- UDP-GlcA/GalA biosynthesis, UDP-Glc => UDP-GlcA => UDP-GalA (M00999)
- UDP-ManNAcA biosynthesis, UDP-GlcNAc => UDP-ManNAcA (M01014)
- GDP-Man biosynthesis, Fru-6P => GDP-Man (M01000)
